Transport in an organism or community that the file does not name (part 53 of 67)
Subsystem of HepG2_ecModel (SysBioChalmers/EnzymeConstrained_humanModels), a genome-scale metabolic model of an organism or community that the file does not name. It holds 14305 reactions and 619 genes.
The model file names no subsystems; reactions are grouped by the subsystem or pathway that their identifiers have in BiGG, VMH, KEGG or MetaCyc, so a group may be only a fragment of its pathway.

11460. (No4) (HMR_0730No4)
   0.000326797 prot_P78368 [extracellular] + pmet_HMR_0730 [cytosol] → ceramide pool [endoplasmic reticulum]

11461. (No1) (HMR_4856No1)
   8.34168e-08 prot_P06744 [extracellular] + pmet_HMR_4856 [cytosol] → glucose-6-phosphate [endoplasmic reticulum]

11462. (No2) (HMR_4856No2)
   pmet_HMR_4856 [cytosol] + 8.34168e-08 prot_O43826 [extracellular] → glucose-6-phosphate [endoplasmic reticulum]

11463. (reversible) (No1) (HMR_4281_REVNo1)
   4.62963e-06 prot_P07195 [extracellular] + pmet_HMR_4281_REV [peroxisome] → H+ [peroxisome] + NADH [peroxisome] + pyruvate [peroxisome]

11464. (No1) (HMR_4467No1)
   pyruvate [peroxisome] + serine [peroxisome] + 0.000771605 prot_P21549 [extracellular] → alanine [peroxisome] + hydroxypyruvate [peroxisome]
   Genes: AGXT

11465. (No1) (HMR_4791No1)
   alanine [peroxisome] + glyoxalate [peroxisome] + 2.12044e-06 prot_P21549 [extracellular] → glycine [peroxisome] + pyruvate [peroxisome]
   Genes: AGXT

11466. (reversible) (No2) (HMR_4281_REVNo2)
   4.62963e-06 prot_Q8IX04 [extracellular] + pmet_HMR_4281_REV [peroxisome] → H+ [peroxisome] + NADH [peroxisome] + pyruvate [peroxisome]

11467. (reversible) (No1) (HMR_4388_REVNo1)
   4.62963e-06 prot_P07195 [extracellular] + pmet_HMR_4388_REV [cytosol] → H+ [cytosol] + NADH [cytosol] + pyruvate [cytosol]

11468. (reversible) (No2) (HMR_4388_REVNo2)
   4.62963e-06 prot_Q8IX04 [extracellular] + pmet_HMR_4388_REV [cytosol] → H+ [cytosol] + NADH [cytosol] + pyruvate [cytosol]

11469. (reversible) (No1) (HMR_4363_REVNo1)
   3.40081e-06 prot_P06733 [extracellular] + pmet_HMR_4363_REV [cytosol] → 2-phospho-D-glycerate [cytosol]

11470. (reversible) (No2) (HMR_4363_REVNo2)
   3.40081e-06 prot_P13929 [extracellular] + pmet_HMR_4363_REV [cytosol] → 2-phospho-D-glycerate [cytosol]

11471. (reversible) (No3) (HMR_4363_REVNo3)
   3.40081e-06 prot_P09104 [extracellular] + pmet_HMR_4363_REV [cytosol] → 2-phospho-D-glycerate [cytosol]

11472. (reversible) (No1) (HMR_4365_REVNo1)
   5.24109e-07 prot_P18669 [extracellular] + pmet_HMR_4365_REV [cytosol] → 2-phospho-D-glycerate [cytosol]

11473. (reversible) (No2) (HMR_4365_REVNo2)
   5.24109e-07 prot_P07738 [extracellular] + pmet_HMR_4365_REV [cytosol] → 2-phospho-D-glycerate [cytosol]

11474. (reversible) (No3) (HMR_4365_REVNo3)
   5.24109e-07 prot_Q8N0Y7 [extracellular] + pmet_HMR_4365_REV [cytosol] → 2-phospho-D-glycerate [cytosol]

11475. (reversible) (No1) (HMR_4368_REVNo1)
   3.33467e-07 prot_P00558 [extracellular] + pmet_HMR_4368_REV [cytosol] → 1,3-bisphospho-D-glycerate [cytosol] + ADP [cytosol]

11476. (reversible) (No2) (HMR_4368_REVNo2)
   3.33467e-07 prot_Q5JRA6 [extracellular] + pmet_HMR_4368_REV [cytosol] → 1,3-bisphospho-D-glycerate [cytosol] + ADP [cytosol]

11477. (reversible) (No1) (HMR_4375_REVNo1)
   4.65289e-06 prot_P09972 [extracellular] + pmet_HMR_4375_REV [cytosol] → DHAP [cytosol] + GAP [cytosol]

11478. (reversible) (No2) (HMR_4375_REVNo2)
   4.65289e-06 prot_P04075 [extracellular] + pmet_HMR_4375_REV [cytosol] → DHAP [cytosol] + GAP [cytosol]

11479. (reversible) (No1) (HMR_4396_REVNo1)
   1.67508e-07 prot_P36871 [extracellular] + pmet_HMR_4396_REV [cytosol] → glucose-1-phosphate [cytosol]

11480. (reversible) (No2) (HMR_4396_REVNo2)
   1.67508e-07 prot_Q96G03 [extracellular] + pmet_HMR_4396_REV [cytosol] → glucose-1-phosphate [cytosol]

11481. (reversible) (No1) (HMR_4774_REVNo1)
   7.78089e-07 prot_Q01813 [extracellular] + pmet_HMR_4774_REV [cytosol] → CDP [cytosol] + tagatose-1,6-bisphosphate [cytosol]

11482. (reversible) (No2) (HMR_4774_REVNo2)
   7.78089e-07 prot_P17858 [extracellular] + pmet_HMR_4774_REV [cytosol] → CDP [cytosol] + tagatose-1,6-bisphosphate [cytosol]

11483. (reversible) (No3) (HMR_4774_REVNo3)
   7.78089e-07 prot_P08237 [extracellular] + pmet_HMR_4774_REV [cytosol] → CDP [cytosol] + tagatose-1,6-bisphosphate [cytosol]

11484. (reversible) (No1) (HMR_4775_REVNo1)
   7.78089e-07 prot_Q01813 [extracellular] + pmet_HMR_4775_REV [cytosol] → D-tagatose-6-phosphate [cytosol] + ITP [cytosol]

11485. (No1) (HMR_8489No1)
   H2O [cytosol] + ITP [cytosol] + 4.2735e-07 prot_Q9BY32 [extracellular] → IMP [cytosol] + PPi [cytosol]
   Genes: ITPA

11486. (reversible) (No2) (HMR_4775_REVNo2)
   7.78089e-07 prot_P17858 [extracellular] + pmet_HMR_4775_REV [cytosol] → D-tagatose-6-phosphate [cytosol] + ITP [cytosol]

11487. (reversible) (No3) (HMR_4775_REVNo3)
   7.78089e-07 prot_P08237 [extracellular] + pmet_HMR_4775_REV [cytosol] → D-tagatose-6-phosphate [cytosol] + ITP [cytosol]

11488. (reversible) (No1) (HMR_8762_REVNo1)
   4.65289e-06 prot_P09972 [extracellular] + pmet_HMR_8762_REV [cytosol] → D-tagatose-6-phosphate [cytosol]

11489. (reversible) (No2) (HMR_8762_REVNo2)
   4.65289e-06 prot_P04075 [extracellular] + pmet_HMR_8762_REV [cytosol] → D-tagatose-6-phosphate [cytosol]

11490. (reversible) (No1) (HMR_4316_REVNo1)
   1.9425e-06 prot_P15121 [extracellular] + pmet_HMR_4316_REV [cytosol] → D-glucitol [cytosol] + NADP+ [cytosol]

11491. (reversible) (No2) (HMR_4316_REVNo2)
   1.55183e-06 prot_O60218 [extracellular] + pmet_HMR_4316_REV [cytosol] → D-glucitol [cytosol] + NADP+ [cytosol]

11492. (reversible) (No1) (HMR_4592_REVNo1)
   1.9425e-06 prot_P15121 [extracellular] + pmet_HMR_4592_REV [cytosol] → D-xylose [cytosol] + H+ [cytosol] + NADPH [cytosol]

11493. (reversible) (No2) (HMR_4592_REVNo2)
   1.10668e-06 prot_O60218 [extracellular] + pmet_HMR_4592_REV [cytosol] → D-xylose [cytosol] + H+ [cytosol] + NADPH [cytosol]

11494. (reversible) (No1) (HMR_8502_REVNo1)
   0.00649773 prot_Q8IWW8 [extracellular] + pmet_HMR_8502_REV [cytosol] → (R)-S-lactoylglutathione [cytosol] + H+ [cytosol] + NADH [cytosol]

11495. (reversible) (No2) (HMR_8502_REVNo2)
   0.000387417 prot_P28332 [extracellular] + pmet_HMR_8502_REV [cytosol] → (R)-S-lactoylglutathione [cytosol] + H+ [cytosol] + NADH [cytosol]

11496. (reversible) (No3) (HMR_8502_REVNo3)
   1.52877e-07 prot_P11766 [extracellular] + pmet_HMR_8502_REV [cytosol] → (R)-S-lactoylglutathione [cytosol] + H+ [cytosol] + NADH [cytosol]

11497. (reversible) (No4) (HMR_8502_REVNo4)
   0.000387417 prot_P08319 [extracellular] + pmet_HMR_8502_REV [cytosol] → (R)-S-lactoylglutathione [cytosol] + H+ [cytosol] + NADH [cytosol]

11498. (reversible) (No1) (HMR_0153_REVNo1)
   1.91703e-06 prot_Q9H6R3 [extracellular] + pmet_HMR_0153_REV [cytosol] → AMP [cytosol] + PPi [cytosol] + propanoyl-CoA [cytosol]

11499. (reversible) (No2) (HMR_0153_REVNo2)
   1.91703e-06 prot_Q9NR19 [extracellular] + pmet_HMR_0153_REV [cytosol] → AMP [cytosol] + PPi [cytosol] + propanoyl-CoA [cytosol]

11500. (reversible) (No3) (HMR_0153_REVNo3)
   1.91703e-06 prot_Q9NUB1 [extracellular] + pmet_HMR_0153_REV [cytosol] → AMP [cytosol] + PPi [cytosol] + propanoyl-CoA [cytosol]

11501. (reversible) (No1) (HMR_3212_REVNo1)
   2.86369e-08 prot_Q6JQN1 [extracellular] + pmet_HMR_3212_REV [mitochondria] → FAD [mitochondria] + propanoyl-CoA [mitochondria]

11502. (reversible) (No2) (HMR_3212_REVNo2)
   1.44676e-05 prot_P11310 [extracellular] + pmet_HMR_3212_REV [mitochondria] → FAD [mitochondria] + propanoyl-CoA [mitochondria]

11503. (reversible) (No3) (HMR_3212_REVNo3)
   6.82501e-06 prot_P16219 [extracellular] + pmet_HMR_3212_REV [mitochondria] → FAD [mitochondria] + propanoyl-CoA [mitochondria]

11504. (reversible) (No4) (HMR_3212_REVNo4)
   2.86369e-08 prot_Q9UKU7 [extracellular] + pmet_HMR_3212_REV [mitochondria] → FAD [mitochondria] + propanoyl-CoA [mitochondria]

11505. (reversible) (No5) (HMR_3212_REVNo5)
   2.86369e-08 prot_Q9H845 [extracellular] + pmet_HMR_3212_REV [mitochondria] → FAD [mitochondria] + propanoyl-CoA [mitochondria]

11506. (reversible) (No6) (HMR_3212_REVNo6)
   6.82501e-06 prot_P45954 [extracellular] + pmet_HMR_3212_REV [mitochondria] → FAD [mitochondria] + propanoyl-CoA [mitochondria]

11507. (reversible) (No7) (HMR_3212_REVNo7)
   2.86369e-08 prot_Q709F0 [extracellular] + pmet_HMR_3212_REV [mitochondria] → FAD [mitochondria] + propanoyl-CoA [mitochondria]

11508. (reversible) (No1) (HMR_3797_REVNo1)
   1.91703e-06 prot_Q9H6R3 [extracellular] + pmet_HMR_3797_REV [mitochondria] → AMP [mitochondria] + PPi [mitochondria] + propanoyl-CoA [mitochondria]

11509. (reversible) (No2) (HMR_3797_REVNo2)
   1.91703e-06 prot_Q9NR19 [extracellular] + pmet_HMR_3797_REV [mitochondria] → AMP [mitochondria] + PPi [mitochondria] + propanoyl-CoA [mitochondria]

11510. (reversible) (No3) (HMR_3797_REVNo3)
   1.91703e-06 prot_Q9NUB1 [extracellular] + pmet_HMR_3797_REV [mitochondria] → AMP [mitochondria] + PPi [mitochondria] + propanoyl-CoA [mitochondria]

11511. (reversible) (No1) (HMR_4331_REVNo1)
   1.91703e-06 prot_Q9H6R3 [extracellular] + pmet_HMR_4331_REV [cytosol] → AMP [cytosol] + propanoyl-CoA [cytosol]

11512. (reversible) (No2) (HMR_4331_REVNo2)
   1.91703e-06 prot_Q9NR19 [extracellular] + pmet_HMR_4331_REV [cytosol] → AMP [cytosol] + propanoyl-CoA [cytosol]

11513. (reversible) (No3) (HMR_4331_REVNo3)
   1.91703e-06 prot_Q9NUB1 [extracellular] + pmet_HMR_4331_REV [cytosol] → AMP [cytosol] + propanoyl-CoA [cytosol]

11514. (reversible) (No1) (HMR_4459_REVNo1)
   2.95508e-08 prot_Q9H6R3 [extracellular] + pmet_HMR_4459_REV [cytosol] → ATP [cytosol] + propanoate [cytosol]

11515. (reversible) (No2) (HMR_4459_REVNo2)
   2.95508e-08 prot_Q9NR19 [extracellular] + pmet_HMR_4459_REV [cytosol] → ATP [cytosol] + propanoate [cytosol]

11516. (reversible) (No3) (HMR_4459_REVNo3)
   2.95508e-08 prot_Q9NUB1 [extracellular] + pmet_HMR_4459_REV [cytosol] → ATP [cytosol] + propanoate [cytosol]

11517. (reversible) (No1) (HMR_4460_REVNo1)
   2.95508e-08 prot_Q9H6R3 [extracellular] + pmet_HMR_4460_REV [mitochondria] → ATP [mitochondria] + propanoate [mitochondria]

11518. (reversible) (No2) (HMR_4460_REVNo2)
   2.95508e-08 prot_Q9NR19 [extracellular] + pmet_HMR_4460_REV [mitochondria] → ATP [mitochondria] + propanoate [mitochondria]

11519. (reversible) (No3) (HMR_4460_REVNo3)
   2.95508e-08 prot_Q9NUB1 [extracellular] + pmet_HMR_4460_REV [mitochondria] → ATP [mitochondria] + propanoate [mitochondria]

11520. (reversible) (No1) (HMR_9804_REVNo1)
   0.0015753 prot_Q9H2F3 [extracellular] + pmet_HMR_9804_REV [mitochondria] → 3-hydroxypropionyl-CoA [mitochondria] + NADP+ [mitochondria]

11521. (reversible) (No2) (HMR_9804_REVNo2)
   1.55183e-06 prot_Q13268 [extracellular] + pmet_HMR_9804_REV [mitochondria] → 3-hydroxypropionyl-CoA [mitochondria] + NADP+ [mitochondria]

11522. (reversible) (No3) (HMR_9804_REVNo3)
   0.505051 prot_Q8IZV5 [extracellular] + pmet_HMR_9804_REV [mitochondria] → 3-hydroxypropionyl-CoA [mitochondria] + NADP+ [mitochondria]

11523. (reversible) (No4) (HMR_9804_REVNo4)
   1.55183e-06 prot_Q8N4T8 [extracellular] + pmet_HMR_9804_REV [mitochondria] → 3-hydroxypropionyl-CoA [mitochondria] + NADP+ [mitochondria]

11524. (reversible) (No5) (HMR_9804_REVNo5)
   1.55183e-06 prot_Q13363 [extracellular] + pmet_HMR_9804_REV [mitochondria] → 3-hydroxypropionyl-CoA [mitochondria] + NADP+ [mitochondria]

11525. (reversible) (No6) (HMR_9804_REVNo6)
   1.55183e-06 prot_Q8NBN7 [extracellular] + pmet_HMR_9804_REV [mitochondria] → 3-hydroxypropionyl-CoA [mitochondria] + NADP+ [mitochondria]

11526. (reversible) (No7) (HMR_9804_REVNo7)
   0.000548246 prot_Q9BUT1 [extracellular] + pmet_HMR_9804_REV [mitochondria] → 3-hydroxypropionyl-CoA [mitochondria] + NADP+ [mitochondria]

11527. (reversible) (No8) (HMR_9804_REVNo8)
   1.55183e-06 prot_Q7Z5J1 [extracellular] + pmet_HMR_9804_REV [mitochondria] → 3-hydroxypropionyl-CoA [mitochondria] + NADP+ [mitochondria]

11528. (reversible) (No9) (HMR_9804_REVNo9)
   1.55183e-06 prot_P80365 [extracellular] + pmet_HMR_9804_REV [mitochondria] → 3-hydroxypropionyl-CoA [mitochondria] + NADP+ [mitochondria]

11529. (reversible) (No10) (HMR_9804_REVNo10)
   1.55183e-06 prot_Q9NZC7 [extracellular] + pmet_HMR_9804_REV [mitochondria] → 3-hydroxypropionyl-CoA [mitochondria] + NADP+ [mitochondria]

11530. (reversible) (No11) (HMR_9804_REVNo11)
   0.00019425 prot_Q04828 [extracellular] + pmet_HMR_9804_REV [mitochondria] → 3-hydroxypropionyl-CoA [mitochondria] + NADP+ [mitochondria]

11531. (reversible) (No12) (HMR_9804_REVNo12)
   5.77741e-08 prot_P11766 [extracellular] + pmet_HMR_9804_REV [mitochondria] → 3-hydroxypropionyl-CoA [mitochondria] + NADP+ [mitochondria]

11532. (reversible) (No13) (HMR_9804_REVNo13)
   1.55183e-06 prot_O60218 [extracellular] + pmet_HMR_9804_REV [mitochondria] → 3-hydroxypropionyl-CoA [mitochondria] + NADP+ [mitochondria]

11533. (reversible) (No14) (HMR_9804_REVNo14)
   4.78927e-05 prot_Q8NBQ5 [extracellular] + pmet_HMR_9804_REV [mitochondria] → 3-hydroxypropionyl-CoA [mitochondria] + NADP+ [mitochondria]

11534. (reversible) (No15) (HMR_9804_REVNo15)
   0.0036075 prot_P17516 [extracellular] + pmet_HMR_9804_REV [mitochondria] → 3-hydroxypropionyl-CoA [mitochondria] + NADP+ [mitochondria]

11535. (reversible) (No16) (HMR_9804_REVNo16)
   4.78927e-05 prot_Q92506 [extracellular] + pmet_HMR_9804_REV [mitochondria] → 3-hydroxypropionyl-CoA [mitochondria] + NADP+ [mitochondria]

11536. (reversible) (No17) (HMR_9804_REVNo17)
   4.78927e-05 prot_C9JRZ8 [extracellular] + pmet_HMR_9804_REV [mitochondria] → 3-hydroxypropionyl-CoA [mitochondria] + NADP+ [mitochondria]

11537. (reversible) (No18) (HMR_9804_REVNo18)
   1.55183e-06 prot_Q9HBH5 [extracellular] + pmet_HMR_9804_REV [mitochondria] → 3-hydroxypropionyl-CoA [mitochondria] + NADP+ [mitochondria]

11538. (reversible) (No1) (HMR_4461_REVNo1)
   3.75375e-07 prot_Q02338 [extracellular] + pmet_HMR_4461_REV [mitochondria] → (R)-3-hydroxybutanoate [mitochondria] + NAD+ [mitochondria]

11539. (reversible) (No2) (HMR_4461_REVNo2)
   3.75375e-07 prot_Q9BUT1 [extracellular] + pmet_HMR_4461_REV [mitochondria] → (R)-3-hydroxybutanoate [mitochondria] + NAD+ [mitochondria]

11540. (reversible) (No1) (HMR_5351_REVNo1)
   1.04154e-06 prot_P07195 [extracellular] + pmet_HMR_5351_REV [cytosol] → 2-hydroxybutyrate [cytosol] + NAD+ [cytosol]

11541. (reversible) (No2) (HMR_5351_REVNo2)
   1.04154e-06 prot_Q8IX04 [extracellular] + pmet_HMR_5351_REV [cytosol] → 2-hydroxybutyrate [cytosol] + NAD+ [cytosol]

11542. (reversible) (No1) (HMR_4350_REVNo1)
   2.83447e-05 prot_Q9NXR7 [extracellular] + pmet_HMR_4350_REV [cytosol] → ADP [cytosol] + ribose-5-phosphate [cytosol]

11543. (reversible) (No2) (HMR_4350_REVNo2)
   2.83447e-05 prot_Q9H477 [extracellular] + pmet_HMR_4350_REV [cytosol] → ADP [cytosol] + ribose-5-phosphate [cytosol]

11544. (reversible) (No1) (HMR_4354_REVNo1)
   1.67508e-07 prot_P36871 [extracellular] + pmet_HMR_4354_REV [cytosol] → ribose-1-phosphate [cytosol]

11545. (reversible) (No2) (HMR_4354_REVNo2)
   1.67508e-07 prot_Q96G03 [extracellular] + pmet_HMR_4354_REV [cytosol] → ribose-1-phosphate [cytosol]

11546. (reversible) (No1) (HMR_4567_REVNo1)
   7.78089e-07 prot_Q01813 [extracellular] + pmet_HMR_4567_REV [cytosol] → ADP [cytosol] + sedoheptulose-1,7-bisphosphate [cytosol]

11547. (reversible) (No2) (HMR_4567_REVNo2)
   7.78089e-07 prot_P17858 [extracellular] + pmet_HMR_4567_REV [cytosol] → ADP [cytosol] + sedoheptulose-1,7-bisphosphate [cytosol]

11548. (reversible) (No3) (HMR_4567_REVNo3)
   7.78089e-07 prot_P08237 [extracellular] + pmet_HMR_4567_REV [cytosol] → ADP [cytosol] + sedoheptulose-1,7-bisphosphate [cytosol]

11549. (reversible) (No1) (HMR_4568_REVNo1)
   7.78089e-07 prot_Q01813 [extracellular] + pmet_HMR_4568_REV [cytosol] → sedoheptulose-1,7-bisphosphate [cytosol] + UDP [cytosol]

11550. (reversible) (No2) (HMR_4568_REVNo2)
   7.78089e-07 prot_P17858 [extracellular] + pmet_HMR_4568_REV [cytosol] → sedoheptulose-1,7-bisphosphate [cytosol] + UDP [cytosol]

11551. (reversible) (No3) (HMR_4568_REVNo3)
   7.78089e-07 prot_P08237 [extracellular] + pmet_HMR_4568_REV [cytosol] → sedoheptulose-1,7-bisphosphate [cytosol] + UDP [cytosol]

11552. (reversible) (No1) (HMR_4710_REVNo1)
   1.67508e-07 prot_Q96G03 [extracellular] + pmet_HMR_4710_REV [cytosol] → 2-deoxy-D-ribose-1-phosphate [cytosol]

11553. (reversible) (No2) (HMR_4710_REVNo2)
   1.67508e-07 prot_Q9HBF5 [extracellular] + pmet_HMR_4710_REV [cytosol] → 2-deoxy-D-ribose-1-phosphate [cytosol]

11554. (reversible) (No1) (HMR_4841_REVNo1)
   6.13196e-06 prot_P43353 [extracellular] + pmet_HMR_4841_REV [cytosol] → H+ [cytosol] + NADH [cytosol] + ribose [cytosol]

11555. (reversible) (No2) (HMR_4841_REVNo2)
   6.13196e-06 prot_P30838 [extracellular] + pmet_HMR_4841_REV [cytosol] → H+ [cytosol] + NADH [cytosol] + ribose [cytosol]

11556. (reversible) (No1) (HMR_8653_REVNo1)
   5.33163e-10 prot_O95479 [extracellular] + pmet_HMR_8653_REV [endoplasmic reticulum] → glucono-1,5-lactone-6-phosphate [endoplasmic reticulum] + H+ [endoplasmic reticulum] + NADH [endoplasmic reticulum]

11557. (reversible) (No2) (HMR_8653_REVNo2)
   1.81808e-07 prot_O95336 [extracellular] + pmet_HMR_8653_REV [endoplasmic reticulum] → glucono-1,5-lactone-6-phosphate [endoplasmic reticulum] + H+ [endoplasmic reticulum] + NADH [endoplasmic reticulum]

11558. (reversible) (No1) (HMR_4002_REVNo1)
   3.15836e-07 prot_P54819 [extracellular] + pmet_HMR_4002_REV [cytosol] → 2 ADP [cytosol]

11559. (reversible) (No2) (HMR_4002_REVNo2)
   3.15836e-07 prot_Q9Y3D8 [extracellular] + pmet_HMR_4002_REV [cytosol] → 2 ADP [cytosol]

11560. (reversible) (No3) (HMR_4002_REVNo3)
   3.15836e-07 prot_P00568 [extracellular] + pmet_HMR_4002_REV [cytosol] → 2 ADP [cytosol]

11561. (reversible) (No4) (HMR_4002_REVNo4)
   1.05219e-06 prot_P27144 [extracellular] + pmet_HMR_4002_REV [cytosol] → 2 ADP [cytosol]

11562. (reversible) (No5) (HMR_4002_REVNo5)
   1.05219e-06 prot_Q5TCS8 [extracellular] + pmet_HMR_4002_REV [cytosol] → 2 ADP [cytosol]

11563. (reversible) (No1) (HMR_4004_REVNo1)
   3.15836e-07 prot_P54819 [extracellular] + pmet_HMR_4004_REV [mitochondria] → 2 ADP [mitochondria]

11564. (reversible) (No2) (HMR_4004_REVNo2)
   3.15836e-07 prot_Q9Y3D8 [extracellular] + pmet_HMR_4004_REV [mitochondria] → 2 ADP [mitochondria]

11565. (reversible) (No3) (HMR_4004_REVNo3)
   3.15836e-07 prot_P00568 [extracellular] + pmet_HMR_4004_REV [mitochondria] → 2 ADP [mitochondria]

11566. (reversible) (No4) (HMR_4004_REVNo4)
   1.05219e-06 prot_P27144 [extracellular] + pmet_HMR_4004_REV [mitochondria] → 2 ADP [mitochondria]

11567. (reversible) (No5) (HMR_4004_REVNo5)
   1.05219e-06 prot_Q5TCS8 [extracellular] + pmet_HMR_4004_REV [mitochondria] → 2 ADP [mitochondria]

11568. (reversible) (No1) (HMR_4412_REVNo1)
   0.000159642 prot_Q9UPQ9 [extracellular] + pmet_HMR_4412_REV [cytosol] → AMP [cytosol] + fumarate [cytosol]

11569. (reversible) (No2) (HMR_4412_REVNo2)
   0.000159642 prot_P30566 [extracellular] + pmet_HMR_4412_REV [cytosol] → AMP [cytosol] + fumarate [cytosol]

11570. (reversible) (No1) (HMR_4480_REVNo1)
   3.15836e-07 prot_P54819 [extracellular] + pmet_HMR_4480_REV [cytosol] → ADP [cytosol] + dADP [cytosol]

11571. (reversible) (No2) (HMR_4480_REVNo2)
   6.82501e-06 prot_P49748 [extracellular] + pmet_HMR_4480_REV [cytosol] → ADP [cytosol] + dADP [cytosol]

11572. (reversible) (No3) (HMR_4480_REVNo3)
   3.15836e-07 prot_Q9Y3D8 [extracellular] + pmet_HMR_4480_REV [cytosol] → ADP [cytosol] + dADP [cytosol]

11573. (reversible) (No4) (HMR_4480_REVNo4)
   12.8601 prot_O15254 [extracellular] + pmet_HMR_4480_REV [cytosol] → ADP [cytosol] + dADP [cytosol]

11574. (reversible) (No5) (HMR_4480_REVNo5)
   3.15836e-07 prot_P00568 [extracellular] + pmet_HMR_4480_REV [cytosol] → ADP [cytosol] + dADP [cytosol]

11575. (reversible) (No6) (HMR_4480_REVNo6)
   1.44676e-05 prot_P11310 [extracellular] + pmet_HMR_4480_REV [cytosol] → ADP [cytosol] + dADP [cytosol]

11576. (reversible) (No7) (HMR_4480_REVNo7)
   1.05219e-06 prot_P27144 [extracellular] + pmet_HMR_4480_REV [cytosol] → ADP [cytosol] + dADP [cytosol]

11577. (reversible) (No8) (HMR_4480_REVNo8)
   2.86369e-08 prot_Q9UKU7 [extracellular] + pmet_HMR_4480_REV [cytosol] → ADP [cytosol] + dADP [cytosol]

11578. (reversible) (No9) (HMR_4480_REVNo9)
   5.55556e-07 prot_Q5TCS8 [extracellular] + pmet_HMR_4480_REV [cytosol] → ADP [cytosol] + dADP [cytosol]

11579. (reversible) (No10) (HMR_4480_REVNo10)
   2.86369e-08 prot_Q9H845 [extracellular] + pmet_HMR_4480_REV [cytosol] → ADP [cytosol] + dADP [cytosol]

11580. (reversible) (No1) (HMR_4603_REVNo1)
   3.38753e-05 prot_P19971 [extracellular] + pmet_HMR_4603_REV [cytosol] → 2-deoxy-D-ribose-1-phosphate [cytosol] + guanine [cytosol]

11581. (reversible) (No2) (HMR_4603_REVNo2)
   2.52525e-06 prot_P00491 [extracellular] + pmet_HMR_4603_REV [cytosol] → 2-deoxy-D-ribose-1-phosphate [cytosol] + guanine [cytosol]

11582. (reversible) (No1) (HMR_4695_REVNo1)
   3.38753e-05 prot_P19971 [extracellular] + pmet_HMR_4695_REV [cytosol] → 2-deoxy-D-ribose-1-phosphate [cytosol] + adenine [cytosol]

11583. (reversible) (No2) (HMR_4695_REVNo2)
   2.52525e-06 prot_P00491 [extracellular] + pmet_HMR_4695_REV [cytosol] → 2-deoxy-D-ribose-1-phosphate [cytosol] + adenine [cytosol]

11584. (reversible) (No1) (HMR_4709_REVNo1)
   3.38753e-05 prot_P19971 [extracellular] + pmet_HMR_4709_REV [cytosol] → 2-deoxy-D-ribose-1-phosphate [cytosol] + hypoxanthine [cytosol]

11585. (reversible) (No2) (HMR_4709_REVNo2)
   0.00031211 prot_P00491 [extracellular] + pmet_HMR_4709_REV [cytosol] → 2-deoxy-D-ribose-1-phosphate [cytosol] + hypoxanthine [cytosol]

11586. (reversible) (No1) (HMR_4812_REVNo1)
   3.11003e-06 prot_Q9UPQ9 [extracellular] + pmet_HMR_4812_REV [cytosol] → AICAR [cytosol] + fumarate [cytosol]

11587. (reversible) (No2) (HMR_4812_REVNo2)
   3.11003e-06 prot_P30566 [extracellular] + pmet_HMR_4812_REV [cytosol] → AICAR [cytosol] + fumarate [cytosol]

11588. (reversible) (No1) (HMR_4016_REVNo1)
   1.05219e-06 prot_Q13232 [extracellular] + pmet_HMR_4016_REV [cytosol] → ADP [cytosol] + GTP [cytosol]

11589. (reversible) (No2) (HMR_4016_REVNo2)
   1.05219e-06 prot_O00746 [extracellular] + pmet_HMR_4016_REV [cytosol] → ADP [cytosol] + GTP [cytosol]

11590. (reversible) (No3) (HMR_4016_REVNo3)
   1.05219e-06 prot_Q9Y5B8 [extracellular] + pmet_HMR_4016_REV [cytosol] → ADP [cytosol] + GTP [cytosol]

11591. (reversible) (No4) (HMR_4016_REVNo4)
   1.05219e-06 prot_O75414 [extracellular] + pmet_HMR_4016_REV [cytosol] → ADP [cytosol] + GTP [cytosol]

11592. (reversible) (No5) (HMR_4016_REVNo5)
   1.05219e-06 prot_P15531 [extracellular] + pmet_HMR_4016_REV [cytosol] → ADP [cytosol] + GTP [cytosol]

11593. (reversible) (No6) (HMR_4016_REVNo6)
   1.05219e-06 prot_P22392 [extracellular] + pmet_HMR_4016_REV [cytosol] → ADP [cytosol] + GTP [cytosol]

11594. (reversible) (No1) (HMR_4018_REVNo1)
   1.05219e-06 prot_Q13232 [extracellular] + pmet_HMR_4018_REV [mitochondria] → ADP [mitochondria] + GTP [mitochondria]

11595. (reversible) (No2) (HMR_4018_REVNo2)
   1.05219e-06 prot_O00746 [extracellular] + pmet_HMR_4018_REV [mitochondria] → ADP [mitochondria] + GTP [mitochondria]

11596. (reversible) (No3) (HMR_4018_REVNo3)
   1.05219e-06 prot_Q9Y5B8 [extracellular] + pmet_HMR_4018_REV [mitochondria] → ADP [mitochondria] + GTP [mitochondria]

11597. (reversible) (No4) (HMR_4018_REVNo4)
   1.05219e-06 prot_O75414 [extracellular] + pmet_HMR_4018_REV [mitochondria] → ADP [mitochondria] + GTP [mitochondria]

11598. (reversible) (No5) (HMR_4018_REVNo5)
   1.05219e-06 prot_P15531 [extracellular] + pmet_HMR_4018_REV [mitochondria] → ADP [mitochondria] + GTP [mitochondria]

11599. (reversible) (No6) (HMR_4018_REVNo6)
   1.05219e-06 prot_P22392 [extracellular] + pmet_HMR_4018_REV [mitochondria] → ADP [mitochondria] + GTP [mitochondria]

11600. (reversible) (No1) (HMR_4044_REVNo1)
   1.05219e-06 prot_Q13232 [extracellular] + pmet_HMR_4044_REV [cytosol] → ADP [cytosol] + dATP [cytosol]

11601. (reversible) (No2) (HMR_4044_REVNo2)
   1.05219e-06 prot_O00746 [extracellular] + pmet_HMR_4044_REV [cytosol] → ADP [cytosol] + dATP [cytosol]

11602. (reversible) (No3) (HMR_4044_REVNo3)
   1.05219e-06 prot_Q9Y5B8 [extracellular] + pmet_HMR_4044_REV [cytosol] → ADP [cytosol] + dATP [cytosol]

11603. (reversible) (No4) (HMR_4044_REVNo4)
   1.05219e-06 prot_O75414 [extracellular] + pmet_HMR_4044_REV [cytosol] → ADP [cytosol] + dATP [cytosol]

11604. (reversible) (No5) (HMR_4044_REVNo5)
   1.05219e-06 prot_P15531 [extracellular] + pmet_HMR_4044_REV [cytosol] → ADP [cytosol] + dATP [cytosol]

11605. (reversible) (No6) (HMR_4044_REVNo6)
   1.05219e-06 prot_P22392 [extracellular] + pmet_HMR_4044_REV [cytosol] → ADP [cytosol] + dATP [cytosol]

11606. (reversible) (No1) (HMR_4291_REVNo1)
   1.05219e-06 prot_Q13232 [extracellular] + pmet_HMR_4291_REV [cytosol] → ADP [cytosol] + ITP [cytosol]

11607. (reversible) (No2) (HMR_4291_REVNo2)
   1.05219e-06 prot_O00746 [extracellular] + pmet_HMR_4291_REV [cytosol] → ADP [cytosol] + ITP [cytosol]

11608. (reversible) (No3) (HMR_4291_REVNo3)
   1.05219e-06 prot_Q9Y5B8 [extracellular] + pmet_HMR_4291_REV [cytosol] → ADP [cytosol] + ITP [cytosol]

11609. (reversible) (No4) (HMR_4291_REVNo4)
   1.05219e-06 prot_O75414 [extracellular] + pmet_HMR_4291_REV [cytosol] → ADP [cytosol] + ITP [cytosol]

11610. (reversible) (No5) (HMR_4291_REVNo5)
   1.05219e-06 prot_P15531 [extracellular] + pmet_HMR_4291_REV [cytosol] → ADP [cytosol] + ITP [cytosol]

11611. (reversible) (No6) (HMR_4291_REVNo6)
   1.05219e-06 prot_P22392 [extracellular] + pmet_HMR_4291_REV [cytosol] → ADP [cytosol] + ITP [cytosol]

11612. (reversible) (No1) (HMR_4570_REVNo1)
   1.05219e-06 prot_Q13232 [extracellular] + pmet_HMR_4570_REV [cytosol] → ADP [cytosol] + dGTP [cytosol]

11613. (reversible) (No2) (HMR_4570_REVNo2)
   1.05219e-06 prot_O00746 [extracellular] + pmet_HMR_4570_REV [cytosol] → ADP [cytosol] + dGTP [cytosol]

11614. (reversible) (No3) (HMR_4570_REVNo3)
   1.05219e-06 prot_Q9Y5B8 [extracellular] + pmet_HMR_4570_REV [cytosol] → ADP [cytosol] + dGTP [cytosol]

11615. (reversible) (No4) (HMR_4570_REVNo4)
   1.05219e-06 prot_O75414 [extracellular] + pmet_HMR_4570_REV [cytosol] → ADP [cytosol] + dGTP [cytosol]

11616. (reversible) (No5) (HMR_4570_REVNo5)
   1.05219e-06 prot_P15531 [extracellular] + pmet_HMR_4570_REV [cytosol] → ADP [cytosol] + dGTP [cytosol]

11617. (reversible) (No6) (HMR_4570_REVNo6)
   1.05219e-06 prot_P22392 [extracellular] + pmet_HMR_4570_REV [cytosol] → ADP [cytosol] + dGTP [cytosol]

11618. (reversible) (No1) (HMR_4006_REVNo1)
   1.05219e-06 prot_Q13232 [extracellular] + pmet_HMR_4006_REV [cytosol] → ADP [cytosol] + UTP [cytosol]

11619. (reversible) (No2) (HMR_4006_REVNo2)
   1.05219e-06 prot_O00746 [extracellular] + pmet_HMR_4006_REV [cytosol] → ADP [cytosol] + UTP [cytosol]

11620. (reversible) (No3) (HMR_4006_REVNo3)
   1.05219e-06 prot_Q9Y5B8 [extracellular] + pmet_HMR_4006_REV [cytosol] → ADP [cytosol] + UTP [cytosol]

11621. (reversible) (No4) (HMR_4006_REVNo4)
   1.05219e-06 prot_O75414 [extracellular] + pmet_HMR_4006_REV [cytosol] → ADP [cytosol] + UTP [cytosol]

11622. (reversible) (No5) (HMR_4006_REVNo5)
   1.05219e-06 prot_P15531 [extracellular] + pmet_HMR_4006_REV [cytosol] → ADP [cytosol] + UTP [cytosol]

11623. (reversible) (No6) (HMR_4006_REVNo6)
   1.05219e-06 prot_P22392 [extracellular] + pmet_HMR_4006_REV [cytosol] → ADP [cytosol] + UTP [cytosol]

11624. (reversible) (No1) (HMR_4028_REVNo1)
   1.05219e-06 prot_Q13232 [extracellular] + pmet_HMR_4028_REV [cytosol] → ADP [cytosol] + CTP [cytosol]

11625. (reversible) (No2) (HMR_4028_REVNo2)
   1.05219e-06 prot_O00746 [extracellular] + pmet_HMR_4028_REV [cytosol] → ADP [cytosol] + CTP [cytosol]

11626. (reversible) (No3) (HMR_4028_REVNo3)
   1.05219e-06 prot_Q9Y5B8 [extracellular] + pmet_HMR_4028_REV [cytosol] → ADP [cytosol] + CTP [cytosol]

11627. (reversible) (No4) (HMR_4028_REVNo4)
   1.05219e-06 prot_O75414 [extracellular] + pmet_HMR_4028_REV [cytosol] → ADP [cytosol] + CTP [cytosol]

11628. (reversible) (No5) (HMR_4028_REVNo5)
   1.05219e-06 prot_P15531 [extracellular] + pmet_HMR_4028_REV [cytosol] → ADP [cytosol] + CTP [cytosol]

11629. (reversible) (No6) (HMR_4028_REVNo6)
   1.05219e-06 prot_P22392 [extracellular] + pmet_HMR_4028_REV [cytosol] → ADP [cytosol] + CTP [cytosol]

11630. (reversible) (No1) (HMR_4030_REVNo1)
   1.05219e-06 prot_Q13232 [extracellular] + pmet_HMR_4030_REV [mitochondria] → ADP [mitochondria] + CTP [mitochondria]

11631. (reversible) (No2) (HMR_4030_REVNo2)
   1.05219e-06 prot_O00746 [extracellular] + pmet_HMR_4030_REV [mitochondria] → ADP [mitochondria] + CTP [mitochondria]

11632. (reversible) (No3) (HMR_4030_REVNo3)
   1.05219e-06 prot_Q9Y5B8 [extracellular] + pmet_HMR_4030_REV [mitochondria] → ADP [mitochondria] + CTP [mitochondria]

11633. (reversible) (No4) (HMR_4030_REVNo4)
   1.05219e-06 prot_O75414 [extracellular] + pmet_HMR_4030_REV [mitochondria] → ADP [mitochondria] + CTP [mitochondria]

11634. (reversible) (No5) (HMR_4030_REVNo5)
   1.05219e-06 prot_P15531 [extracellular] + pmet_HMR_4030_REV [mitochondria] → ADP [mitochondria] + CTP [mitochondria]

11635. (reversible) (No6) (HMR_4030_REVNo6)
   1.05219e-06 prot_P22392 [extracellular] + pmet_HMR_4030_REV [mitochondria] → ADP [mitochondria] + CTP [mitochondria]

11636. (reversible) (No1) (HMR_4670_REVNo1)
   1.05219e-06 prot_Q13232 [extracellular] + pmet_HMR_4670_REV [cytosol] → ADP [cytosol] + dCTP [cytosol]

11637. (reversible) (No2) (HMR_4670_REVNo2)
   1.05219e-06 prot_O00746 [extracellular] + pmet_HMR_4670_REV [cytosol] → ADP [cytosol] + dCTP [cytosol]

11638. (reversible) (No3) (HMR_4670_REVNo3)
   1.05219e-06 prot_Q9Y5B8 [extracellular] + pmet_HMR_4670_REV [cytosol] → ADP [cytosol] + dCTP [cytosol]

11639. (reversible) (No4) (HMR_4670_REVNo4)
   1.05219e-06 prot_O75414 [extracellular] + pmet_HMR_4670_REV [cytosol] → ADP [cytosol] + dCTP [cytosol]

11640. (reversible) (No5) (HMR_4670_REVNo5)
   1.05219e-06 prot_P15531 [extracellular] + pmet_HMR_4670_REV [cytosol] → ADP [cytosol] + dCTP [cytosol]

11641. (reversible) (No6) (HMR_4670_REVNo6)
   1.05219e-06 prot_P22392 [extracellular] + pmet_HMR_4670_REV [cytosol] → ADP [cytosol] + dCTP [cytosol]

11642. (reversible) (No1) (HMR_4673_REVNo1)
   1.05219e-06 prot_Q13232 [extracellular] + pmet_HMR_4673_REV [cytosol] → ADP [cytosol] + dUTP [cytosol]

11643. (reversible) (No2) (HMR_4673_REVNo2)
   1.05219e-06 prot_O00746 [extracellular] + pmet_HMR_4673_REV [cytosol] → ADP [cytosol] + dUTP [cytosol]

11644. (reversible) (No3) (HMR_4673_REVNo3)
   1.05219e-06 prot_Q9Y5B8 [extracellular] + pmet_HMR_4673_REV [cytosol] → ADP [cytosol] + dUTP [cytosol]

11645. (reversible) (No4) (HMR_4673_REVNo4)
   1.05219e-06 prot_O75414 [extracellular] + pmet_HMR_4673_REV [cytosol] → ADP [cytosol] + dUTP [cytosol]

11646. (reversible) (No5) (HMR_4673_REVNo5)
   1.05219e-06 prot_P15531 [extracellular] + pmet_HMR_4673_REV [cytosol] → ADP [cytosol] + dUTP [cytosol]

11647. (reversible) (No6) (HMR_4673_REVNo6)
   1.05219e-06 prot_P22392 [extracellular] + pmet_HMR_4673_REV [cytosol] → ADP [cytosol] + dUTP [cytosol]

11648. (reversible) (No1) (HMR_6614_REVNo1)
   2.08855e-05 prot_Q13232 [extracellular] + pmet_HMR_6614_REV [cytosol] → dADP [cytosol] + dTTP [cytosol]

11649. (reversible) (No2) (HMR_6614_REVNo2)
   2.08855e-05 prot_O00746 [extracellular] + pmet_HMR_6614_REV [cytosol] → dADP [cytosol] + dTTP [cytosol]

11650. (reversible) (No3) (HMR_6614_REVNo3)
   2.08855e-05 prot_Q9Y5B8 [extracellular] + pmet_HMR_6614_REV [cytosol] → dADP [cytosol] + dTTP [cytosol]

11651. (reversible) (No4) (HMR_6614_REVNo4)
   2.08855e-05 prot_O75414 [extracellular] + pmet_HMR_6614_REV [cytosol] → dADP [cytosol] + dTTP [cytosol]

11652. (reversible) (No5) (HMR_6614_REVNo5)
   2.08855e-05 prot_P15531 [extracellular] + pmet_HMR_6614_REV [cytosol] → dADP [cytosol] + dTTP [cytosol]

11653. (reversible) (No6) (HMR_6614_REVNo6)
   2.08855e-05 prot_P22392 [extracellular] + pmet_HMR_6614_REV [cytosol] → dADP [cytosol] + dTTP [cytosol]

11654. (reversible) (No1) (HMR_6615_REVNo1)
   2.08855e-05 prot_Q13232 [extracellular] + pmet_HMR_6615_REV [mitochondria] → dADP [mitochondria] + dTTP [mitochondria]

11655. (reversible) (No2) (HMR_6615_REVNo2)
   2.08855e-05 prot_O00746 [extracellular] + pmet_HMR_6615_REV [mitochondria] → dADP [mitochondria] + dTTP [mitochondria]

11656. (reversible) (No3) (HMR_6615_REVNo3)
   2.08855e-05 prot_Q9Y5B8 [extracellular] + pmet_HMR_6615_REV [mitochondria] → dADP [mitochondria] + dTTP [mitochondria]

11657. (reversible) (No4) (HMR_6615_REVNo4)
   2.08855e-05 prot_O75414 [extracellular] + pmet_HMR_6615_REV [mitochondria] → dADP [mitochondria] + dTTP [mitochondria]

11658. (reversible) (No5) (HMR_6615_REVNo5)
   2.08855e-05 prot_P15531 [extracellular] + pmet_HMR_6615_REV [mitochondria] → dADP [mitochondria] + dTTP [mitochondria]

11659. (reversible) (No6) (HMR_6615_REVNo6)
   2.08855e-05 prot_P22392 [extracellular] + pmet_HMR_6615_REV [mitochondria] → dADP [mitochondria] + dTTP [mitochondria]

11660. (reversible) (No1) (HMR_6616_REVNo1)
   2.08855e-05 prot_Q13232 [extracellular] + pmet_HMR_6616_REV [nucleus] → dADP [nucleus] + dTTP [nucleus]

11661. (reversible) (No2) (HMR_6616_REVNo2)
   2.08855e-05 prot_O00746 [extracellular] + pmet_HMR_6616_REV [nucleus] → dADP [nucleus] + dTTP [nucleus]

11662. (reversible) (No3) (HMR_6616_REVNo3)
   2.08855e-05 prot_Q9Y5B8 [extracellular] + pmet_HMR_6616_REV [nucleus] → dADP [nucleus] + dTTP [nucleus]

11663. (reversible) (No4) (HMR_6616_REVNo4)
   2.08855e-05 prot_O75414 [extracellular] + pmet_HMR_6616_REV [nucleus] → dADP [nucleus] + dTTP [nucleus]

11664. (reversible) (No5) (HMR_6616_REVNo5)
   2.08855e-05 prot_P15531 [extracellular] + pmet_HMR_6616_REV [nucleus] → dADP [nucleus] + dTTP [nucleus]

11665. (reversible) (No6) (HMR_6616_REVNo6)
   2.08855e-05 prot_P22392 [extracellular] + pmet_HMR_6616_REV [nucleus] → dADP [nucleus] + dTTP [nucleus]

11666. (reversible) (No1) (HMR_4635_REVNo1)
   2.08855e-05 prot_Q13232 [extracellular] + pmet_HMR_4635_REV [cytosol] → ADP [cytosol] + dTTP [cytosol]

11667. (reversible) (No2) (HMR_4635_REVNo2)
   2.08855e-05 prot_O00746 [extracellular] + pmet_HMR_4635_REV [cytosol] → ADP [cytosol] + dTTP [cytosol]

11668. (reversible) (No3) (HMR_4635_REVNo3)
   2.08855e-05 prot_Q9Y5B8 [extracellular] + pmet_HMR_4635_REV [cytosol] → ADP [cytosol] + dTTP [cytosol]

11669. (reversible) (No4) (HMR_4635_REVNo4)
   2.08855e-05 prot_O75414 [extracellular] + pmet_HMR_4635_REV [cytosol] → ADP [cytosol] + dTTP [cytosol]

11670. (reversible) (No5) (HMR_4635_REVNo5)
   2.08855e-05 prot_P15531 [extracellular] + pmet_HMR_4635_REV [cytosol] → ADP [cytosol] + dTTP [cytosol]

11671. (reversible) (No6) (HMR_4635_REVNo6)
   2.08855e-05 prot_P22392 [extracellular] + pmet_HMR_4635_REV [cytosol] → ADP [cytosol] + dTTP [cytosol]

11672. (reversible) (No1) (HMR_4485_REVNo1)
   3.38753e-05 prot_P19971 [extracellular] + pmet_HMR_4485_REV [cytosol] → 2-deoxy-D-ribose-1-phosphate [cytosol] + thymine [cytosol]

11673. (reversible) (No2) (HMR_4485_REVNo2)
   2.52525e-06 prot_P00491 [extracellular] + pmet_HMR_4485_REV [cytosol] → 2-deoxy-D-ribose-1-phosphate [cytosol] + thymine [cytosol]

11674. (reversible) (No1) (HMR_6621_REVNo1)
   0.000957854 prot_Q7LG56 [extracellular] + pmet_HMR_6621_REV [mitochondria] → dUTP [mitochondria] + H2O [mitochondria] + oxidized thioredoxin [mitochondria]

11675. (reversible) (No2) (HMR_6621_REVNo2)
   0.000957854 prot_P10599 [extracellular] + pmet_HMR_6621_REV [mitochondria] → dUTP [mitochondria] + H2O [mitochondria] + oxidized thioredoxin [mitochondria]

11676. (reversible) (No3) (HMR_6621_REVNo3)
   0.000957854 prot_P23921 [extracellular] + pmet_HMR_6621_REV [mitochondria] → dUTP [mitochondria] + H2O [mitochondria] + oxidized thioredoxin [mitochondria]

11677. (reversible) (No4) (HMR_6621_REVNo4)
   0.000957854 prot_P31350 [extracellular] + pmet_HMR_6621_REV [mitochondria] → dUTP [mitochondria] + H2O [mitochondria] + oxidized thioredoxin [mitochondria]

11678. (reversible) (No1) (HMR_6627_REVNo1)
   2.35007e-07 prot_P14618 [extracellular] + pmet_HMR_6627_REV [cytosol] → dTDP [cytosol] + PEP [cytosol]

11679. (reversible) (No2) (HMR_6627_REVNo2)
   2.35007e-07 prot_P30613 [extracellular] + pmet_HMR_6627_REV [cytosol] → dTDP [cytosol] + PEP [cytosol]

11680. (reversible) (No1) (HMR_3967_REVNo1)
   CMP [cytosol] + GTP [cytosol] + 2.13675e-06 prot_P30085 [extracellular] → CDP [cytosol] + GDP [cytosol]
   Genes: CMPK1

11681. (reversible) (No1) (HMR_4024_REVNo1)
   ATP [cytosol] + CMP [cytosol] + 2.13675e-06 prot_P30085 [extracellular] → ADP [cytosol] + CDP [cytosol]
   Genes: CMPK1

11682. (reversible) (No1) (HMR_4026_REVNo1)
   ATP [mitochondria] + CMP [mitochondria] + 2.13675e-06 prot_Q5EBM0 [extracellular] → ADP [mitochondria] + CDP [mitochondria]
   Genes: CMPK2

11683. (reversible) (No1) (HMR_7801_REVNo1)
   AMP [mitochondria] + GTP [mitochondria] + 5.62303e-06 prot_P27144 [extracellular] → ADP [mitochondria] + GDP [mitochondria]
   Genes: AK4

11684. (reversible) (No1) (HMR_7878_REVNo1)
   1.05219e-06 prot_Q13232 [extracellular] + pmet_HMR_7878_REV [cytosol] → ADP [cytosol] + dITP [cytosol]

11685. (No1) (HMR_7879No1)
   dITP [cytosol] + H+ [cytosol] + H2O [cytosol] + 4.2735e-07 prot_Q9BY32 [extracellular] → dIMP [cytosol] + PPi [cytosol]
   Genes: ITPA

11686. (No1) (HMR_7880No1)
   dIMP [cytosol] + H2O [cytosol] + 2.86074e-07 prot_Q8TCD5 [extracellular] → deoxyinosine [cytosol] + H+ [cytosol] + Pi [cytosol]
   Genes: NT5C

11687. (reversible) (No2) (HMR_7878_REVNo2)
   1.05219e-06 prot_O00746 [extracellular] + pmet_HMR_7878_REV [cytosol] → ADP [cytosol] + dITP [cytosol]

11688. (reversible) (No3) (HMR_7878_REVNo3)
   1.05219e-06 prot_Q9Y5B8 [extracellular] + pmet_HMR_7878_REV [cytosol] → ADP [cytosol] + dITP [cytosol]

11689. (reversible) (No4) (HMR_7878_REVNo4)
   1.05219e-06 prot_O75414 [extracellular] + pmet_HMR_7878_REV [cytosol] → ADP [cytosol] + dITP [cytosol]

11690. (reversible) (No5) (HMR_7878_REVNo5)
   1.05219e-06 prot_P15531 [extracellular] + pmet_HMR_7878_REV [cytosol] → ADP [cytosol] + dITP [cytosol]

11691. (reversible) (No6) (HMR_7878_REVNo6)
   1.05219e-06 prot_P22392 [extracellular] + pmet_HMR_7878_REV [cytosol] → ADP [cytosol] + dITP [cytosol]

11692. (reversible) (No1) (HMR_7882_REVNo1)
   ATP [nucleus] + GDP [nucleus] + 1.05219e-06 prot_P15531 [extracellular] → ADP [nucleus] + GTP [nucleus]
   Genes: NME1-NME2 or NME1